A KEGG organism pathway
Organism: Halobacillus halophilus (Prokaryotes > Bacteria > Bacilli > Halobacillus)
Projected from a reference pathway through KEGG orthologs, so not all of it need apply to this organism.

Reaction sequence 1:
1. Pyruvate => (S)-2-Acetolactate. (S)-2-Acetolactate + CO2 <=> 2 Pyruvate (R00226, EC 2.2.1.6). Catalysed by acetolactate synthase I/II/III large subunit: ilvB1 (HBHAL_1224), ilvB2 (HBHAL_1904), ilvB3 (HBHAL_2570); acetolactate synthase I/III small subunit: ilvH (HBHAL_2571).
2. (S)-2-Acetolactate <=> 3-Hydroxy-3-methyl-2-oxobutanoic acid (R05071, EC 1.1.1.86). Catalysed by ketol-acid reductoisomerase: ilvC (HBHAL_2572).
3. 3-Hydroxy-3-methyl-2-oxobutanoic acid => (R)-2,3-Dihydroxy-3-methylbutanoate. (R)-2,3-Dihydroxy-3-methylbutanoate + NADP+ <=> 3-Hydroxy-3-methyl-2-oxobutanoic acid + NADPH + H+ (R04440, EC 1.1.1.86). Catalysed by ketol-acid reductoisomerase: ilvC.
* Alternative to steps 2-3: (S)-2-Acetolactate => (R)-2,3-Dihydroxy-3-methylbutanoate. (R)-2,3-Dihydroxy-3-methylbutanoate + NADP+ <=> (S)-2-Acetolactate + NADPH + H+ (R04439, EC 1.1.1.86). Catalysed by ketol-acid reductoisomerase: ilvC.
4. (R)-2,3-Dihydroxy-3-methylbutanoate => 3-Methyl-2-oxobutanoic acid. (R)-2,3-Dihydroxy-3-methylbutanoate <=> 3-Methyl-2-oxobutanoic acid + H2O (R04441, EC 4.2.1.9). Catalysed by dihydroxy-acid dehydratase: ilvD (HBHAL_3976).
5. 3-Methyl-2-oxobutanoic acid <=> L-Valine. L-Valine + 2-Oxoglutarate <=> 3-Methyl-2-oxobutanoic acid + L-Glutamate (R01214, EC 2.6.1.42). Catalysed by branched-chain amino acid aminotransferase: HBHAL_1811, HBHAL_2569, HBHAL_5020.
6. New starting compound: 2-Oxobutanoate => (S)-2-Aceto-2-hydroxybutanoate. Pyruvate + 2-Oxobutanoate <=> (S)-2-Aceto-2-hydroxybutanoate + CO2 (R08648, EC 2.2.1.6). Catalysed by acetolactate synthase I/II/III large subunit: ilvB1, ilvB2, ilvB3; acetolactate synthase I/III small subunit: ilvH.
7. (S)-2-Aceto-2-hydroxybutanoate <=> (R)-3-Hydroxy-3-methyl-2-oxopentanoate (R05069, EC 1.1.1.86). Catalysed by ketol-acid reductoisomerase: ilvC.
8. (R)-3-Hydroxy-3-methyl-2-oxopentanoate => (R)-2,3-Dihydroxy-3-methylpentanoate. (R)-2,3-Dihydroxy-3-methylpentanoate + NADP+ <=> (R)-3-Hydroxy-3-methyl-2-oxopentanoate + NADPH + H+ (R05068, EC 1.1.1.86). Catalysed by ketol-acid reductoisomerase: ilvC.
9. (R)-2,3-Dihydroxy-3-methylpentanoate => (S)-3-Methyl-2-oxopentanoic acid. (R)-2,3-Dihydroxy-3-methylpentanoate <=> (S)-3-Methyl-2-oxopentanoic acid + H2O (R05070, EC 4.2.1.9). Catalysed by dihydroxy-acid dehydratase: ilvD.
10. (S)-3-Methyl-2-oxopentanoic acid <=> L-Isoleucine. L-Isoleucine + 2-Oxoglutarate <=> (S)-3-Methyl-2-oxopentanoic acid + L-Glutamate (R02199, EC 2.6.1.42). Catalysed by branched-chain amino acid aminotransferase: HBHAL_1811, HBHAL_2569, HBHAL_5020.

Reaction sequence 2:
1. Oxaloacetate + Acetyl-CoA => Citrate. Citrate + CoA <=> Acetyl-CoA + H2O + Oxaloacetate (R00351, EC 2.3.3.5). Catalysed by 2-methylcitrate synthase: citZ (HBHAL_3759).
2. Citrate => Isocitrate. Citrate <=> cis-Aconitate + H2O (R01325, EC 4.2.1.3). Catalysed by aconitate hydratase A / 2-methylisocitrate dehydratase: acnA (HBHAL_3144), HBHAL_4828. Then: Isocitrate <=> cis-Aconitate + H2O (R01900, EC 4.2.1.3). Catalysed by aconitate hydratase A / 2-methylisocitrate dehydratase: acnA, HBHAL_4828. Alternatively: Citrate <=> Isocitrate (R01324, EC 4.2.1.3). Catalysed by aconitate hydratase A / 2-methylisocitrate dehydratase: acnA, HBHAL_4828.
3. Isocitrate => 2-Oxoglutarate. Isocitrate + NADP+ <=> Oxalosuccinate + NADPH + H+ (R01899, EC 1.1.1.42). Catalysed by isocitrate dehydrogenase: citC (HBHAL_3758). Then: Oxalosuccinate <=> 2-Oxoglutarate + CO2 (R00268, EC 1.1.1.42). Catalysed by isocitrate dehydrogenase: citC. Alternatively: Isocitrate + NADP+ <=> 2-Oxoglutarate + CO2 + NADPH + H+ (R00267, EC 1.1.1.42). Catalysed by isocitrate dehydrogenase: citC.

Reaction sequence 3:
1. L-Glutamate => N-Acetyl-L-glutamate. Acetyl-CoA + L-Glutamate <=> CoA + N-Acetyl-L-glutamate (R00259, EC 2.3.1.1). Catalysed by glutamate N-acetyltransferase / amino-acid N-acetyltransferase: argJ (HBHAL_4890).
2. N-Acetyl-L-glutamate => N-Acetyl-L-glutamate 5-phosphate. ATP + N-Acetyl-L-glutamate <=> ADP + N-Acetyl-L-glutamate 5-phosphate (R02649, EC 2.7.2.8). Catalysed by acetylglutamate kinase: argB (HBHAL_4889).
3. N-Acetyl-L-glutamate 5-phosphate => N-Acetyl-L-glutamate 5-semialdehyde. N-Acetyl-L-glutamate 5-semialdehyde + Orthophosphate + NADP+ <=> N-Acetyl-L-glutamate 5-phosphate + NADPH + H+ (R03443, EC 1.2.1.38). Catalysed by N-acetyl-gamma-glutamyl-phosphate reductase: argC (HBHAL_4891).
4. N-Acetyl-L-glutamate 5-semialdehyde => N-Acetylornithine. N-Acetylornithine + 2-Oxoglutarate <=> N-Acetyl-L-glutamate 5-semialdehyde + L-Glutamate (R02283, EC 2.6.1.11). Catalysed by acetylornithine/N-succinyldiaminopimelate aminotransferase: argD (HBHAL_4888).
5. N-Acetylornithine => L-Ornithine. N-Acetylornithine + H2O <=> Acetate + L-Ornithine (R00669, EC 3.5.1.16). Catalysed by acetylornithine deacetylase: argE (HBHAL_2398), HBHAL_4174. Alternatively: N-Acetylornithine + L-Glutamate <=> L-Ornithine + N-Acetyl-L-glutamate (R02282, EC 2.3.1.35). Catalysed by glutamate N-acetyltransferase / amino-acid N-acetyltransferase: argJ.

Reaction sequence 4:
1. 3-Methyl-2-oxobutanoic acid + Acetyl-CoA => alpha-Isopropylmalate. alpha-Isopropylmalate + CoA <=> Acetyl-CoA + 3-Methyl-2-oxobutanoic acid + H2O (R01213, EC 2.3.3.13). Catalysed by 2-isopropylmalate synthase: leuA (HBHAL_2573).
2. alpha-Isopropylmalate => (2R,3S)-3-Isopropylmalate. alpha-Isopropylmalate <=> 2-Isopropylmaleate + H2O (R03968, EC 4.2.1.33). Catalysed by 3-isopropylmalate/(R)-2-methylmalate dehydratase large subunit: leuC (HBHAL_2575); 3-isopropylmalate/(R)-2-methylmalate dehydratase small subunit: leuD (HBHAL_2576). Then: (2R,3S)-3-Isopropylmalate <=> 2-Isopropylmaleate + H2O (R04001, EC 4.2.1.33). Catalysed by 3-isopropylmalate/(R)-2-methylmalate dehydratase large subunit: leuC; 3-isopropylmalate/(R)-2-methylmalate dehydratase small subunit: leuD.
3. (2R,3S)-3-Isopropylmalate => 4-Methyl-2-oxopentanoate. (2R,3S)-3-Isopropylmalate + NAD+ <=> (2S)-2-Isopropyl-3-oxosuccinate + NADH + H+ (R04426, EC 1.1.1.85). Catalysed by 3-isopropylmalate dehydrogenase: HBHAL_2574. Then: 4-Methyl-2-oxopentanoate + CO2 <=> (2S)-2-Isopropyl-3-oxosuccinate (R01652). Non-enzymatic.

Reaction sequence 5:
1. L-Aspartate => 4-Phospho-L-aspartate. ATP + L-Aspartate <=> ADP + 4-Phospho-L-aspartate (R00480, EC 2.7.2.4). Catalysed by aspartate kinase: dapG1 (HBHAL_3090), dapG2 (HBHAL_3465).
2. 4-Phospho-L-aspartate => L-Aspartate 4-semialdehyde. L-Aspartate 4-semialdehyde + Orthophosphate + NADP+ <=> 4-Phospho-L-aspartate + NADPH + H+ (R02291, EC 1.2.1.11). Catalysed by aspartate-semialdehyde dehydrogenase: asd (HBHAL_3089).
3. L-Aspartate 4-semialdehyde => L-2,4-Diaminobutanoate. L-Glutamate + L-Aspartate 4-semialdehyde <=> 2-Oxoglutarate + L-2,4-Diaminobutanoate (R06977, EC 2.6.1.76). Catalysed by diaminobutyrate-2-oxoglutarate transaminase: ectB (HBHAL_1519).
4. L-2,4-Diaminobutanoate => N(gamma)-Acetyldiaminobutyrate. L-2,4-Diaminobutanoate + Acetyl-CoA <=> N(gamma)-Acetyldiaminobutyrate + CoA (R06978, EC 2.3.1.178). Catalysed by L-2,4-diaminobutyric acid acetyltransferase: ectA (HBHAL_1518).
5. N(gamma)-Acetyldiaminobutyrate => Ectoine. N(gamma)-Acetyldiaminobutyrate <=> H2O + Ectoine (R06979, EC 4.2.1.108). Catalysed by L-ectoine synthase: ectC (HBHAL_1520).

Reaction sequence 6 (genes listed for only part of it):
1. Pyruvate => (R)-2-Methylmalate. Reaction R07399. No gene is listed for this step.
2. (R)-2-Methylmalate => 2-Methylmaleate. (R)-2-Methylmalate <=> 2-Methylmaleate + H2O (R03896, EC 4.2.1.35). Catalysed by 3-isopropylmalate/(R)-2-methylmalate dehydratase large subunit: leuC; 3-isopropylmalate/(R)-2-methylmalate dehydratase small subunit: leuD.
3. 2-Methylmaleate => D-erythro-3-Methylmalate. 2-Methylmaleate + H2O <=> D-erythro-3-Methylmalate (R03898, EC 4.2.1.35). Catalysed by 3-isopropylmalate/(R)-2-methylmalate dehydratase large subunit: leuC; 3-isopropylmalate/(R)-2-methylmalate dehydratase small subunit: leuD.
4. D-erythro-3-Methylmalate => 2-Oxobutanoate. 2-Oxobutanoate + CO2 + NADH + H+ <=> D-erythro-3-Methylmalate + NAD+ (R00994, EC 1.1.1.85). Catalysed by 3-isopropylmalate dehydrogenase: HBHAL_2574.

Further reactions:
* Links 2-Oxoglutarate + L-Phenylalanine and L-Glutamate + Phenylpyruvate. L-Phenylalanine + 2-Oxoglutarate <=> Phenylpyruvate + L-Glutamate (R00694, EC 2.6.1.1). Catalysed by aspartate aminotransferase: HBHAL_3251.
* Links 2-Oxoglutarate + L-Tyrosine and L-Glutamate + 3-(4-Hydroxyphenyl)pyruvate. L-Tyrosine + 2-Oxoglutarate <=> 3-(4-Hydroxyphenyl)pyruvate + L-Glutamate (R00734, EC 2.6.1.1). Catalysed by aspartate aminotransferase: HBHAL_3251.
* 2-Oxoglutarate => Succinyl-CoA. 2-Oxoglutarate + CoA + NAD+ <=> Succinyl-CoA + CO2 + NADH + H+ (R08549, EC 1.2.1.105). Catalysed by 2-oxoglutarate dehydrogenase E1 component: kgd (HBHAL_2096); dihydrolipoyl dehydrogenase: HBHAL_2811, lpdV (HBHAL_3457); 2-oxoglutarate dehydrogenase E2 component (dihydrolipoamide succinyltransferase): odhB (HBHAL_2097).
* 2-Oxoadipate => Glutaryl-CoA. 2-Oxoadipate + CoA + NAD+ <=> Glutaryl-CoA + CO2 + NADH + H+ (R01933, EC 1.2.1.-). Catalysed by dihydrolipoyl dehydrogenase: HBHAL_2811, lpdV; 2-oxoglutarate dehydrogenase E2 component (dihydrolipoamide succinyltransferase): odhB.
* Pyruvate => Acetyl-CoA. Pyruvate + CoA + NAD+ <=> Acetyl-CoA + CO2 + NADH + H+ (R00209, EC 1.2.1.104). Catalysed by pyruvate dehydrogenase E1 component subunit alpha: pdhA2 (HBHAL_2808); pyruvate dehydrogenase E1 component subunit beta: pdhB2 (HBHAL_2809); dihydrolipoyl dehydrogenase: HBHAL_2811, lpdV; pyruvate dehydrogenase E2 component (dihydrolipoyllysine-residue acetyltransferase): HBHAL_2810.
* 3-Methyl-2-oxobutanoic acid => 2-Methylpropanoyl-CoA. 3-Methyl-2-oxobutanoic acid + CoA + NAD+ <=> 2-Methylpropanoyl-CoA + CO2 + NADH + H+ (R01210, EC 1.2.1.25). Catalysed by 2-oxoisovalerate dehydrogenase E1 component subunit alpha: pdhA1 (HBHAL_2371), HBHAL_3456; 2-oxoisovalerate dehydrogenase E1 component subunit beta: pdhB1 (HBHAL_2372), HBHAL_3455; dihydrolipoyl dehydrogenase: HBHAL_2811, lpdV; 2-oxoisovalerate dehydrogenase E2 component (dihydrolipoyl transacylase): HBHAL_2373, HBHAL_3454.
* 2-Oxobutanoate <=> (S)-2-Aminobutanoate. (S)-2-Aminobutanoate + 2-Oxoglutarate <=> 2-Oxobutanoate + L-Glutamate (R10991, EC 2.6.1.42). Catalysed by branched-chain amino acid aminotransferase: HBHAL_1811, HBHAL_2569, HBHAL_5020.
* (S)-3-Methyl-2-oxopentanoic acid => (S)-2-Methylbutanoyl-CoA. (S)-3-Methyl-2-oxopentanoic acid + CoA + NAD+ <=> (S)-2-Methylbutanoyl-CoA + CO2 + NADH + H+ (R03171, EC 1.2.1.25). Catalysed by 2-oxoisovalerate dehydrogenase E1 component subunit alpha: pdhA1, HBHAL_3456; 2-oxoisovalerate dehydrogenase E1 component subunit beta: pdhB1, HBHAL_3455; dihydrolipoyl dehydrogenase: HBHAL_2811, lpdV; 2-oxoisovalerate dehydrogenase E2 component (dihydrolipoyl transacylase): HBHAL_2373, HBHAL_3454.
* Oxaloacetate <=> L-Aspartate. L-Aspartate + 2-Oxoglutarate <=> Oxaloacetate + L-Glutamate (R00355, EC 2.6.1.1). Catalysed by aspartate aminotransferase: HBHAL_3251.
* alpha-Isopropylmalate => (2R,3S)-3-Isopropylmalate. (2R,3S)-3-Isopropylmalate <=> alpha-Isopropylmalate (R10170, EC 4.2.1.33). Catalysed by 3-isopropylmalate/(R)-2-methylmalate dehydratase large subunit: leuC; 3-isopropylmalate/(R)-2-methylmalate dehydratase small subunit: leuD.
* (2R,3S)-3-Isopropylmalate => 4-Methyl-2-oxopentanoate. (2R,3S)-3-Isopropylmalate + NAD+ <=> 4-Methyl-2-oxopentanoate + CO2 + NADH + H+ (R10052, EC 1.1.1.85). Catalysed by 3-isopropylmalate dehydrogenase: HBHAL_2574.
* 4-Methyl-2-oxopentanoate <=> L-Leucine. L-Leucine + 2-Oxoglutarate <=> 4-Methyl-2-oxopentanoate + L-Glutamate (R01090, EC 2.6.1.42). Catalysed by branched-chain amino acid aminotransferase: HBHAL_1811, HBHAL_2569, HBHAL_5020.
* 4-Methyl-2-oxopentanoate => 3-Methylbutanoyl-CoA. 4-Methyl-2-oxopentanoate + CoA + NAD+ <=> 3-Methylbutanoyl-CoA + CO2 + NADH + H+ (R01651, EC 1.2.1.25). Catalysed by 2-oxoisovalerate dehydrogenase E1 component subunit alpha: pdhA1, HBHAL_3456; 2-oxoisovalerate dehydrogenase E1 component subunit beta: pdhB1, HBHAL_3455; dihydrolipoyl dehydrogenase: HBHAL_2811, lpdV; 2-oxoisovalerate dehydrogenase E2 component (dihydrolipoyl transacylase): HBHAL_2373, HBHAL_3454.
* 2-(2'-Methylthio)ethylmalic acid <=> 3-(2'-Methylthio)ethylmalic acid (R08620, EC 4.2.1.170). Catalysed by 3-isopropylmalate/(R)-2-methylmalate dehydratase large subunit: leuC.
* Links 2-Oxo-5-methylthiopentanoic acid and Homomethionine. 2-Oxo-5-methylthiopentanoic acid + L-Amino acid <=> Homomethionine + 2-Oxo acid (R08622, EC 2.6.1.-). Catalysed by branched-chain amino acid aminotransferase: HBHAL_1811, HBHAL_2569, HBHAL_5020.
* 2-(3'-Methylthio)propylmalic acid <=> 3-(3'-Methylthio)propylmalic acid (R08624, EC 4.2.1.170). Catalysed by 3-isopropylmalate/(R)-2-methylmalate dehydratase large subunit: leuC.
* Links 2-Oxo-6-methylthiohexanoic acid and Dihomomethionine. 2-Oxo-6-methylthiohexanoic acid + L-Amino acid <=> Dihomomethionine + 2-Oxo acid (R08626, EC 2.6.1.-). Catalysed by branched-chain amino acid aminotransferase: HBHAL_1811, HBHAL_2569, HBHAL_5020.
* 2-(4'-Methylthio)butylmalic acid <=> 3-(4'-Methylthio)butylmalic acid (R08628, EC 4.2.1.170). Catalysed by 3-isopropylmalate/(R)-2-methylmalate dehydratase large subunit: leuC.
* 2-(5'-Methylthio)pentylmalic acid <=> 3-(5'-Methylthio)pentylmalic acid (R08634, EC 4.2.1.170). Catalysed by 3-isopropylmalate/(R)-2-methylmalate dehydratase large subunit: leuC.
* 2-(6'-Methylthio)hexylmalic acid <=> 3-(6'-Methylthio)hexylmalic acid (R08641, EC 4.2.1.170). Catalysed by 3-isopropylmalate/(R)-2-methylmalate dehydratase large subunit: leuC.
* 2-(7'-Methylthio)heptylmalic acid <=> 3-(7'-Methylthio)heptylmalic acid (R08645, EC 4.2.1.170). Catalysed by 3-isopropylmalate/(R)-2-methylmalate dehydratase large subunit: leuC.

The pathway described above: 2-Oxocarboxylic acid metabolism - Halobacillus halophilus
KEGG pathway hhd01210
Class: Pathway map

2-Oxocarboxylic acids, also called 2-oxo acids and alpha-keto acids, are the most elementary set of metabolites that includes pyruvate (2-oxopropanoate), 2-oxobutanoate, oxaloacetate (2-oxosuccinate) and 2-oxoglutarate. This diagram illustrates the architecture of chain extension and modification reaction modules for 2-oxocarboxylic acids. The chain extension module RM001 is a tricarboxylic pathway where acetyl-CoA derived carbon is used to extend the chain length by one. The chain modification modules RM002 (including RM032) and RM033, together with a reductive amination step (RC00006 or RC00036), generate basic and branched-chain amino acids, respectively. The modification module RM030 is used in the biosynthesis of glucosinolates, a class of plant secondary metabolites, for conversion to oxime followed by addition of thio-glucose moiety. Furthermore, the chain extension from 2-oxoadipate to 2-oxosuberate is followed by coenzyme B biosynthesis in methonogenic archaea.

Modules complete in this genome:
* Valine/isoleucine biosynthesis, pyruvate => valine / 2-oxobutanoate => isoleucine (M00019)
* Ornithine biosynthesis, glutamate => ornithine (M00028)
* Ectoine biosynthesis, aspartate => ectoine (M00033)
* Citrate cycle, first carbon oxidation, oxaloacetate => 2-oxoglutarate (M00010)
* Citrate cycle, second carbon oxidation, 2-oxoglutarate => oxaloacetate (M00011)
* Leucine biosynthesis, 2-oxoisovalerate => 2-oxoisocaproate (M00432)
* Pyruvate oxidation, pyruvate => acetyl-CoA (M00307)
